One subsystem of AGORA2 Escherichia coli PA4, a genome-scale metabolic model of Escherichia coli PA4, version 2.01: 14 reactions and 15 genes.

1. arabinose-5-phosphate isomerase, EC 5.3.1.13
   D-ribulose 5-phosphate(2-) <=> D-Arabinose 5-phosphate  (cytosol)
   Genes: BC47_RS06420

2. altronate hydrolase, EC 4.2.1.7
   D-Altronate => 2-Dehydro-3-deoxy-D-gluconate + H2O  (cytosol)
   Genes: BC47_RS06930

3. 2-dehydro-3-deoxygluconokinase, EC 2.7.1.178, 2.7.1.45
   2-Dehydro-3-deoxy-D-gluconate + ATP => 2-Dehydro-3-deoxy-D-gluconate 6-phosphate + ADP + H+  (cytosol)
   Genes: BC47_RS04800

4. L-arabinose isomerase, EC 5.3.1.4
   L-arabinose <=> L-Ribulose  (cytosol)
   Genes: BC47_RS24695

5. glucuronate isomerase (D-glucuronate), EC 5.3.1.12
   D-glucuronate <=> D-Fructuronate  (cytosol)
   Genes: BC47_RS06925

6. Mannonate oxidoreductase, EC 1.1.1.57
   D-Mannonate + NAD+ <=> D-Fructuronate + H+ + NADH  (cytosol)
   Genes: BC47_RS15360 or BC47_RS25400

7. glucuronate isomerase (D-galacturonate), EC 5.3.1.12
   D-Galacturonate <=> D-Tagaturonate  (cytosol)
   Genes: BC47_RS06925

8. tagaturonate reductase, EC 1.1.1.58
   D-Altronate + NAD+ <=> H+ + NADH + D-Tagaturonate  (cytosol)
   Genes: BC47_RS15480

9. 3-keto-L-gulonate 6-phosphate decarboxylase, EC 4.1.1.85
   3-keto-L-gulonate-6-phosphate + H+ => CO2 + L-Xylulose 5-phosphate  (cytosol)
   Genes: BC47_RS01085

10. L-ribulose-5-phosphate 3-epimerase, EC 5.1.3.22, 5.-.-.-
   L-Ribulose 5-phosphate <=> L-Xylulose 5-phosphate  (cytosol)
   Genes: 1005489.3.4301_38.peg or 1005489.3.5302_37.peg

11. D-mannonate hydrolyase, EC 4.2.1.8
   D-Mannonate => 2-Dehydro-3-deoxy-D-gluconate + H2O  (cytosol)
   Genes: BC47_RS25405

12. L-ribulose-phosphate 4-epimerase, EC 5.1.3.4
   L-Ribulose 5-phosphate <=> D-xylulose 5-phosphate(2-)  (cytosol)
   Genes: BC47_RS24700

13. Rhamnulokinase, EC 2.7.1.5
   ATP + L-xylulose <=> ADP + H+ + L-Xylulose 1-phosphate  (cytosol)
   Genes: BC47_RS02760

14. xylose isomerase, EC 5.3.1.5
   aldehydo-D-xylose <=> D-xylulose  (cytosol)
   Genes: BC47_RS04565

Subsystem: Pentose and glucuronate interconversions